UDP-D-glucuronatebiosynthesis(fromless thanigreater thanmyoless than/igreater than-inositol) in an organism or community that the file does not name
Subsystem of PlantCoreMetabolism v2.0.0 (cropsinsilico/tissue-specific-FBA-models), a genome-scale metabolic model of an organism or community that the file does not name. It holds 3 reactions.

1. MYO-INOSITOL-OXYGENASE-RXN:Myo-inositol oxygenase (MYO_INOSITOL_OXYGENASE_RXN_c), EC 1.13.99.1
   OXYGEN-MOLECULE + MYO-INOSITOL => GLUCURONATE + H+ + H2O  (cytoplasm)

2. GLUCURONOKINASE-RXN:Glucuronokinase (GLUCURONOKINASE_RXN_c), EC 2.7.1.43
   0.65 ATP + 0.35 aATP + GLUCURONATE => 0.5 ADP + 0.85 H+ + CPD-510 + 0.5 aADP  (cytoplasm)

3. 2.7.7.44-RXN:Glucuronate-1-phosphate uridylyltransferase (2.7.7.44_RXN_c)
   0.5 UTP + CPD-510 + 0.85 H+ + 0.5 aUTP <=> 0.65 PPi + UDP-GLUCURONATE + 0.35 aPPI  (cytoplasm)